AGORA2 Helicobacter pylori GAMchJs124i: Fructose and mannose metabolism
Organism: Helicobacter pylori GAMchJs124i
10 reactions and 13 genes.
Reactions are grouped by the subsystem they have in other AGORA2 strains.

- beta-D-fructofuranose 2,6-bisphosphate(4-) + H2O → D-Fructose 6-phosphate + phosphate in the cytoplasm. Fructose-2, 6-Bisphosphate 2-Phosphatase (EC 3.1.3.46), encoded by WP_002208121.1. KEGG R02731; MetaNetX MNXR99466.
- D-Mannose 6-phosphate ⇌ D-Fructose 6-phosphate in the cytoplasm. Mannose-6-Phosphate Isomerase (EC 5.3.1.8), encoded by HMPREF1434_RS08310. KEGG R01819; MetaNetX MNXR101382.
- GDP + H+ + D-Mannose 1-phosphate → GDP-alpha-D-mannose(2-) + phosphate in the cytoplasm. Mannose-1-Phosphate Guanylyltransferase (GDP) (EC 2.7.7.22), encoded by HMPREF1434_RS08310 or HMPREF1434_RS08310. Rhea 12908; KEGG R00883; MetaNetX MNXR101376.
- GDP-alpha-D-mannose(2-) → GDP-4-dehydro-6-deoxy-alpha-D-mannose(2-) + H2O in the cytoplasm. GDP-D-Mannose Dehydratase (EC 4.2.1.47), encoded by HMPREF1434_RS08315 or WP_002208076.1. Rhea 23823; KEGG R00888; MetaNetX MNXR100377.
- GDP-4-dehydro-6-deoxy-alpha-D-mannose(2-) + H+ + NADPH → GDP-L-fucose(2-) + NADP+ in the cytoplasm. GDP-L-Fucose Synthase (EC 1.1.1.271), encoded by HMPREF1434_RS08320. Rhea 18888; KEGG R05692; MetaNetX MNXR100108.
- D-Mannose 1-phosphate ⇌ D-Mannose 6-phosphate in the cytoplasm. Phosphomannomutase (EC 5.4.2.8), encoded by HMPREF1434_RS03575. Rhea 11143; KEGG R01818; MetaNetX MNXR101729.
- H2O + NAD+ + Salicylaldehyde ⇌ 2 H+ + NADH + Salicylic acid, o-Hydroxybenzoic acid in the cytoplasm. salicylaldehyde:NAD+ oxidoreductase, encoded by WP_001978053.1 or HMPREF1434_RS08070.
- D-glucose ⇌ D-Fructose in the cytoplasm. xylose isomerase (EC 5.3.1.5), encoded by WP_001947309.1 or HMPREF1434_RS05800. MetaNetX MNXR93649.
- ATP + D-Fructose → ADP + D-Fructose 1-phosphate + H+ in the cytoplasm. Ketohexokinase (EC 2.7.1.3), encoded by WP_057111956.1 or WP_001976309.1. Rhea 18148; KEGG R00866; MetaNetX MNXR100936.
- D-Fructose 1-phosphate ⇌ Dihydroxyacetone phosphate + D-Glyceraldehyde in the cytoplasm. D-Fructose 1-Phosphate D-Glyceraldehyde-3-Phosphate-Lyase (EC 4.1.2.13), encoded by HMPREF1434_RS08965. Rhea 30854; KEGG R02568; MetaNetX MNXR99460.

Genes: HMPREF1434_RS08965, WP_002208121.1, HMPREF1434_RS08320, HMPREF1434_RS08315, WP_002208076.1, WP_057111956.1, WP_001976309.1, HMPREF1434_RS08310, HMPREF1434_RS03575, WP_001978053.1, HMPREF1434_RS08070, WP_001947309.1, HMPREF1434_RS05800